One subsystem of M1_S149.asm1 (Gibbons-Lab/2023_cdiff_venturelli), a genome-scale metabolic model of an organism or community that the file does not name: 123 reactions and 168 genes.
The model file names no subsystems; reactions are grouped by the subsystem or pathway that their identifiers have in BiGG, VMH, KEGG or MetaCyc, so a group may be only a fragment of its pathway.

1. 2  hydroxymethyl phenol transport inout via proton symport
   2 Hydroxymethyl phenol [extracellular space] + H+ [extracellular space] <=> 2 Hydroxymethyl phenol [cytosol] + H+ [cytosol]
   MetaNetX MNXR94804

2. MNXR68734
   4-Hydroxy-benzyl alcohol [extracellular space] <=> 4-Hydroxy-benzyl alcohol [cytosol]

3. N-Acetyl-D-glucosamine transport via PEP:Pyr PTS
   N-Acetyl-D-glucosamine [extracellular space] + Phosphoenolpyruvate [cytosol] => N-Acetyl-D-glucosamine 6-phosphate [cytosol] + Pyruvate [cytosol]
   Genes: M1_S149_k141_23_42
   MetaNetX MNXR95253

4. Dipeptide transport via ABC system ala-gln
   Ala-Gln [extracellular space] + ATP [cytosol] + H2O [cytosol] => ADP [cytosol] + Ala-Gln [cytosol] + H+ [cytosol] + Phosphate [cytosol]
   Genes: M1_S149_k141_175_277

5. Dipeptide transport via ABC system ala-gly
   L-alanylglycine [extracellular space] + ATP [cytosol] + H2O [cytosol] => ADP [cytosol] + L-alanylglycine [cytosol] + H+ [cytosol] + Phosphate [cytosol]
   Genes: M1_S149_k141_175_277

6. Dipeptide transport via ABC system ala-his
   Ala-His [extracellular space] + ATP [cytosol] + H2O [cytosol] => ADP [cytosol] + Ala-His [cytosol] + H+ [cytosol] + Phosphate [cytosol]
   Genes: M1_S149_k141_175_277

7. Dipeptide transport via ABC system ala-leu
   Ala-Leu [extracellular space] + ATP [cytosol] + H2O [cytosol] => ADP [cytosol] + Ala-Leu [cytosol] + H+ [cytosol] + Phosphate [cytosol]
   Genes: M1_S149_k141_175_277

8. Dipeptide transport via ABC system ala-thr
   Ala-L-Thr-L [extracellular space] + ATP [cytosol] + H2O [cytosol] => ADP [cytosol] + Ala-L-Thr-L [cytosol] + H+ [cytosol] + Phosphate [cytosol]
   Genes: M1_S149_k141_175_277

9. L-alanine transport via ABC system
   L-Alanine [extracellular space] + ATP [cytosol] + H2O [cytosol] => ADP [cytosol] + L-Alanine [cytosol] + H+ [cytosol] + Phosphate [cytosol]
   Genes: M1_S149_k141_124_122 or M1_S149_k141_124_123 or M1_S149_k141_175_370 or M1_S149_k141_80_62 or M1_S149_k141_80_63
   MetaNetX MNXR95703

10. Arbutin transport via PEPPyr PTS
   Arbutin [extracellular space] + Phosphoenolpyruvate [cytosol] => Arbutin 6-phosphate [cytosol] + Pyruvate [cytosol]
   Genes: M1_S149_k141_138_32 or M1_S149_k141_23_12
   Rhea 34943, 34944; MetaNetX MNXR95932

11. L-arabinose transport via ABC system, EC 3.6.3.17
   L-Arabinose [extracellular space] + ATP [cytosol] + H2O [cytosol] => ADP [cytosol] + L-Arabinose [cytosol] + H+ [cytosol] + Phosphate [cytosol]
   Genes: M1_S149_k141_28_170
   MetaNetX MNXR95935

12. L-arabinose transport via proton symport
   L-Arabinose [extracellular space] + H+ [extracellular space] => L-Arabinose [cytosol] + H+ [cytosol]
   Genes: M1_S149_k141_28_169
   MetaNetX MNXR95936

13. L-aspartate transport via ABC system, EC 3.6.3.21
   L-Aspartate [extracellular space] + ATP [cytosol] + H2O [cytosol] => ADP [cytosol] + L-Aspartate [cytosol] + H+ [cytosol] + Phosphate [cytosol]
   Genes: M1_S149_k141_124_122 or M1_S149_k141_124_123 or M1_S149_k141_124_124 or M1_S149_k141_175_370 or M1_S149_k141_80_62 or M1_S149_k141_80_63
   Rhea 29039, 29040; MetaNetX MNXR96103

14. L aspartate reversible transport via proton symport
   L-Aspartate [extracellular space] + H+ [extracellular space] => L-Aspartate [cytosol] + H+ [cytosol]
   Genes: M1_S149_k141_175_371
   MetaNetX MNXR96106

15. Choline transport via ABC system
   ATP [cytosol] + Choline [extracellular space] + H2O [cytosol] => ADP [cytosol] + Choline [cytosol] + H+ [cytosol] + Phosphate [cytosol]
   Genes: M1_S149_k141_124_233 or M1_S149_k141_47_56 or M1_S149_k141_83_21 or (M1_S149_k141_24_58 and M1_S149_k141_94_23 and M1_S149_k141_94_24)
   Rhea 38715, 38716; MetaNetX MNXR96691

16. COAt
   Coenzyme A [extracellular space] <=> Coenzyme A [cytosol]
   MetaNetX MNXR96815

17. Cytosine transport in via proton symport
   Cytosine [extracellular space] + H+ [extracellular space] => Cytosine [cytosol] + H+ [cytosol]
   Genes: M1_S149_k141_135_3 or M1_S149_k141_138_47
   Rhea 29935, 29936; MetaNetX MNXR96929

18. L-cysteine transport via ABC system, EC 3.6.3.21
   ATP [cytosol] + L-Cysteine [extracellular space] + H2O [cytosol] => ADP [cytosol] + L-Cysteine [cytosol] + H+ [cytosol] + Phosphate [cytosol]
   Genes: M1_S149_k141_124_122 or M1_S149_k141_124_123 or M1_S149_k141_175_370 or M1_S149_k141_80_62 or M1_S149_k141_80_63 or (M1_S149_k141_124_213 and M1_S149_k141_175_368)
   Rhea 29783, 29784; MetaNetX MNXR97025

19. Major Facilitator(MFS) TCDB:2.A.1.14.6
   Chloride [extracellular space] <=> Chloride [cytosol]
   Rhea 29823, 29824; MetaNetX MNXR96797

20. Copper transport via ABC system, EC 3.6.3.4
   ATP [cytosol] + Copper [extracellular space] + H2O [cytosol] => ADP [cytosol] + Copper [cytosol] + H+ [cytosol] + Phosphate [cytosol]
   Genes: M1_S149_k141_175_433
   Rhea 10376, 10377; MetaNetX MNXR96952

21. Dodecanoate transport via proton symport
   Dodecanoate (n-C12:0) [periplasm] + H+ [periplasm] => Dodecanoate (n-C12:0) [cytosol] + H+ [cytosol]
   MetaNetX MNXR97210

22. Dipeptide transport via ABC system  ala asp
   Ala L asp L [extracellular space] + ATP [cytosol] + H2O [cytosol] => ADP [cytosol] + Ala L asp L [cytosol] + H+ [cytosol] + Phosphate [cytosol]
   Genes: M1_S149_k141_175_277 or (M1_S149_k141_28_47 and M1_S149_k141_28_49)
   Rhea 37263, 37264; MetaNetX MNXR97467

23. Dipeptide transport via ABC system  gly glu
   ATP [cytosol] + Gly glu L [extracellular space] + H2O [cytosol] => ADP [cytosol] + Gly glu L [cytosol] + H+ [cytosol] + Phosphate [cytosol]
   Genes: M1_S149_k141_175_277 or (M1_S149_k141_28_47 and M1_S149_k141_28_49)
   MetaNetX MNXR97468

24. Dipeptide transport via ABC system  met ala
   ATP [cytosol] + H2O [cytosol] + Met L ala L C8H16N2O3S [extracellular space] => ADP [cytosol] + H+ [cytosol] + Met L ala L C8H16N2O3S [cytosol] + Phosphate [cytosol]
   Genes: M1_S149_k141_175_277 or (M1_S149_k141_28_47 and M1_S149_k141_28_49)
   MetaNetX MNXR97470

25. Dipeptide transport via ABC system  gly asp
   ATP [cytosol] + Gly asp L [extracellular space] + H2O [cytosol] => ADP [cytosol] + Gly asp L [cytosol] + H+ [cytosol] + Phosphate [cytosol]
   Genes: M1_S149_k141_175_277 or (M1_S149_k141_28_47 and M1_S149_k141_28_49)
   MetaNetX MNXR142734

26. Dipeptide transport via ABC system  gly pro L
   ATP [cytosol] + Gly pro L C7H12N2O3 [extracellular space] + H2O [cytosol] => ADP [cytosol] + Gly pro L C7H12N2O3 [cytosol] + H+ [cytosol] + Phosphate [cytosol]
   Genes: M1_S149_k141_175_277 or (M1_S149_k141_28_47 and M1_S149_k141_28_49)
   MetaNetX MNXR97472

27. Dipeptide transport via ABC system  cgly
   ATP [cytosol] + Cys Gly [extracellular space] + H2O [cytosol] => ADP [cytosol] + Cys Gly [cytosol] + H+ [cytosol] + Phosphate [cytosol]
   Genes: M1_S149_k141_175_277 or (M1_S149_k141_28_47 and M1_S149_k141_28_49)
   MetaNetX MNXR96656

28. Dipeptide transport via ABC system  ala glu
   Ala L glu L [extracellular space] + ATP [cytosol] + H2O [cytosol] => ADP [cytosol] + Ala L glu L [cytosol] + H+ [cytosol] + Phosphate [cytosol]
   Genes: M1_S149_k141_175_277 or (M1_S149_k141_28_47 and M1_S149_k141_28_49)
   MetaNetX MNXR97474

29. Dipeptide transport via ABC system  gly asn
   ATP [cytosol] + Gly asn L [extracellular space] + H2O [cytosol] => ADP [cytosol] + Gly asn L [cytosol] + H+ [cytosol] + Phosphate [cytosol]
   Genes: M1_S149_k141_175_277 or (M1_S149_k141_28_47 and M1_S149_k141_28_49)
   MetaNetX MNXR97479

30. Deoxyribose transport in via proton symporter
   Deoxyribose [extracellular space] + H+ [extracellular space] => Deoxyribose [cytosol] + H+ [cytosol]

31. 5-Deoxy-D-ribose transport by diffusion
   5'-deoxyribose [cytosol] => 5'-deoxyribose [extracellular space]

32. S-methyl-5-thio-D-ribose 1-phosphate transport via diffusion
   5-Methylthio-5-deoxy-D-ribulose 1-phosphate [cytosol] => 5-Methylthio-5-deoxy-D-ribulose 1-phosphate [extracellular space]

33. Iron (II) transport via ABC system
   ATP [cytosol] + Fe2+ [extracellular space] + H2O [cytosol] => ADP [cytosol] + Fe2+ [cytosol] + H+ [cytosol] + Phosphate [cytosol]
   Genes: M1_S149_k141_135_73 or M1_S149_k141_135_74 or M1_S149_k141_135_75 or M1_S149_k141_135_76 or M1_S149_k141_171_107
   MetaNetX MNXR99504

34. Iron (III) transport via ABC system, EC 3.6.3.30
   ATP [cytosol] + Iron (Fe3+) [extracellular space] + H2O [cytosol] => ADP [cytosol] + Iron (Fe3+) [cytosol] + H+ [cytosol] + Phosphate [cytosol]
   Genes: M1_S149_k141_171_106 or M1_S149_k141_81_116
   Rhea 12332, 12333; MetaNetX MNXR99525

35. D-fructose transport via PEP:Pyr PTS
   D-Fructose [extracellular space] + Phosphoenolpyruvate [cytosol] => D-Fructose 1-phosphate [cytosol] + Pyruvate [cytosol]
   Genes: M1_S149_k141_23_37 or M1_S149_k141_23_39 or (M1_S149_k141_59_40 and M1_S149_k141_59_41) or (M1_S149_k141_83_30 and M1_S149_k141_83_31) or (M1_S149_k141_83_110 and M1_S149_k141_83_111 and M1_S149_k141_83_112) or (M1_S149_k141_165_56 and M1_S149_k141_165_57 and M1_S149_k141_165_58 and M1_S149_k141_165_59) or (M1_S149_k141_25_11 and M1_S149_k141_25_12 and M1_S149_k141_25_13 and M1_S149_k141_25_9) or (M1_S149_k141_75_20 and M1_S149_k141_75_21 and M1_S149_k141_75_22 and M1_S149_k141_75_23) or (M1_S149_k141_83_26 and M1_S149_k141_83_27 and M1_S149_k141_83_28 and M1_S149_k141_83_29)
   MetaNetX MNXR99661

36. Fumarate reversible transport via symport
   Fumarate [extracellular space] + H+ [extracellular space] => Fumarate [cytosol] + H+ [cytosol]
   Genes: M1_S149_k141_175_371
   MetaNetX MNXR99713

37. Galactomannan transport via ABC system
   ATP [cytosol] + Galactomannan(n=4 repeat units mannose, alpha-1,4 man) [extracellular space] + H2O [cytosol] => ADP [cytosol] + Galactomannan(n=4 repeat units mannose, alpha-1,4 man) [cytosol] + H+ [cytosol] + Phosphate [cytosol]
   Genes: M1_S149_k141_28_50 and M1_S149_k141_28_51
   MetaNetX MNXR99989

38. Galactomannan transport via ABC system
   ATP [cytosol] + Galactomannan(n=6 repeat units mannose, alpha-1,4 man) [extracellular space] + H2O [cytosol] => ADP [cytosol] + Galactomannan(n=6 repeat units mannose, alpha-1,4 man) [cytosol] + H+ [cytosol] + Phosphate [cytosol]
   Genes: M1_S149_k141_28_50 and M1_S149_k141_28_51
   MetaNetX MNXR99994

39. Galactitol transport via PEP:Pyr PTS
   Galactitol [extracellular space] + Phosphoenolpyruvate [cytosol] => Galactitol 1-phosphate [cytosol] + Pyruvate [cytosol]
   Genes: (M1_S149_k141_175_201 and M1_S149_k141_175_202 and M1_S149_k141_175_203) or (M1_S149_k141_175_258 and M1_S149_k141_175_260 and M1_S149_k141_25_18) or (M1_S149_k141_63_12 and M1_S149_k141_63_13 and M1_S149_k141_63_14)
   MetaNetX MNXR100018

40. D-glucosamine transport via PEP:Pyr PTS
   D-Glucosamine [extracellular space] + Phosphoenolpyruvate [cytosol] => D-Glucosamine 6-phosphate [cytosol] + Pyruvate [cytosol]
   Genes: M1_S149_k141_124_58 or M1_S149_k141_165_33 or M1_S149_k141_171_10
   MetaNetX MNXR100034

41. Glucomannan transport via ABC system
   ATP [cytosol] + Glucomannan (n=4 repeat units, glc beta-1,4 man) [extracellular space] + H2O [cytosol] => ADP [cytosol] + Glucomannan (n=4 repeat units, glc beta-1,4 man) [cytosol] + H+ [cytosol] + Phosphate [cytosol]
   Genes: M1_S149_k141_28_50 and M1_S149_k141_28_51
   MetaNetX MNXR100182

42. Glucomannan transport via ABC system
   ATP [cytosol] + Glucomannan (n=6 repeat units, glc beta-1,4 man) [extracellular space] + H2O [cytosol] => ADP [cytosol] + Glucomannan (n=6 repeat units, glc beta-1,4 man) [cytosol] + H+ [cytosol] + Phosphate [cytosol]
   Genes: M1_S149_k141_28_50 and M1_S149_k141_28_51
   MetaNetX MNXR100187

43. D-gluconate transport via proton symport, reversible
   D-Gluconate [extracellular space] + H+ [extracellular space] => D-Gluconate [cytosol] + H+ [cytosol]
   Genes: M1_S149_k141_171_225 or M1_S149_k141_80_20
   Rhea 28831, 28832; MetaNetX MNXR100209

44. D-glucose transport via ABC system, EC 3.6.3.17
   ATP [cytosol] + D-Glucose [extracellular space] + H2O [cytosol] => ADP [cytosol] + D-Glucose [cytosol] + H+ [cytosol] + Phosphate [cytosol]
   Genes: M1_S149_k141_28_170
   MetaNetX MNXR100236

45. D-glucose transport via PEP:Pyr PTS
   D-Glucose [extracellular space] + Phosphoenolpyruvate [cytosol] => D-Glucose 6-phosphate [cytosol] + Pyruvate [cytosol]
   Genes: M1_S149_k141_171_10 or M1_S149_k141_171_87 or M1_S149_k141_23_26 or M1_S149_k141_23_32 or M1_S149_k141_47_20 or (M1_S149_k141_171_75 and M1_S149_k141_171_78)
   MetaNetX MNXR100237

46. L-glutamine transport via ABC system, EC 3.6.3.21
   ATP [cytosol] + L-Glutamine [extracellular space] + H2O [cytosol] => ADP [cytosol] + L-Glutamine [cytosol] + H+ [cytosol] + Phosphate [cytosol]
   Genes: M1_S149_k141_124_122 or M1_S149_k141_124_123 or M1_S149_k141_124_233 or M1_S149_k141_175_368 or M1_S149_k141_175_370 or M1_S149_k141_80_62 or M1_S149_k141_80_63
   Rhea 29895, 29896; MetaNetX MNXR100258

47. L-glutamate transport via ABC system, EC 3.6.3.21
   ATP [cytosol] + L-Glutamate [extracellular space] + H2O [cytosol] => ADP [cytosol] + L-Glutamate [cytosol] + H+ [cytosol] + Phosphate [cytosol]
   Genes: M1_S149_k141_124_122 or M1_S149_k141_124_123 or M1_S149_k141_124_124 or M1_S149_k141_124_233 or M1_S149_k141_175_370 or M1_S149_k141_80_62 or M1_S149_k141_80_63
   Rhea 29035, 29036; MetaNetX MNXR100299

48. L glutamate transport via proton symport  reversible
   L-Glutamate [extracellular space] + H+ [extracellular space] => L-Glutamate [cytosol] + H+ [cytosol]
   Genes: M1_S149_k141_175_371
   MetaNetX MNXR100300

49. Na+/glutamate symport
   L-Glutamate [extracellular space] + Sodium [extracellular space] => L-Glutamate [cytosol] + Sodium [cytosol]
   Genes: M1_S149_k141_175_371 or M1_S149_k141_28_177 or M1_S149_k141_80_31
   Rhea 29031, 29032; MetaNetX MNXR100285

50. Glycine betaine transport via ABC system
   ATP [cytosol] + Glycine betaine [extracellular space] + H2O [cytosol] => ADP [cytosol] + Glycine betaine [cytosol] + H+ [cytosol] + Phosphate [cytosol]
   Genes: M1_S149_k141_124_233 or M1_S149_k141_82_3 or M1_S149_k141_83_21 or (M1_S149_k141_24_58 and M1_S149_k141_94_23 and M1_S149_k141_94_24)
   Rhea 32783, 32784; MetaNetX MNXR100314

51. Gly-Cys ABC transporters
   ATP [cytosol] + Gly-Cys [extracellular space] + H2O [cytosol] => ADP [cytosol] + Gly-Cys [cytosol] + Phosphate [cytosol]
   Genes: M1_S149_k141_175_277

52. Dipeptide transport via ABC system gly-gln
   ATP [cytosol] + Gly-Gln [extracellular space] + H2O [cytosol] => ADP [cytosol] + Gly-Gln [cytosol] + H+ [cytosol] + Phosphate [cytosol]
   Genes: M1_S149_k141_175_277

53. Tripeptide transport
   ATP [cytosol] + Glycine-glycine-glutamine tripeptide [extracellular space] + H2O [cytosol] => ADP [cytosol] + Glycine-glycine-glutamine tripeptide [cytosol] + H+ [cytosol] + Phosphate [cytosol]
   Genes: M1_S149_k141_175_277

54. Gly-Leu ABC transporters
   ATP [cytosol] + Gly-Leu [extracellular space] + H2O [cytosol] => ADP [cytosol] + Gly-Leu [cytosol] + Phosphate [cytosol]
   Genes: M1_S149_k141_175_277

55. Dipeptide transport via ABC system gly-met
   ATP [cytosol] + Gly-Met [extracellular space] + H2O [cytosol] => ADP [cytosol] + Gly-Met [cytosol] + H+ [cytosol] + Phosphate [cytosol]
   Genes: M1_S149_k141_175_277

56. Gly-Phe ABC transporters
   ATP [cytosol] + Gly-Phe [extracellular space] + H2O [cytosol] => ADP [cytosol] + Gly-Phe [cytosol] + Phosphate [cytosol]
   Genes: M1_S149_k141_175_277

57. Gly-Try ABC transporters
   ATP [cytosol] + Gly-Tyr [extracellular space] + H2O [cytosol] => ADP [cytosol] + Gly-Tyr [cytosol] + Phosphate [cytosol]
   Genes: M1_S149_k141_175_277

58. Glycine transport via ABC system
   ATP [cytosol] + Glycine [periplasm] + H2O [cytosol] => ADP [cytosol] + Glycine [cytosol] + H+ [cytosol] + Phosphate [cytosol]
   Genes: M1_S149_k141_124_213
   MetaNetX MNXR100367

59. Glutathione transport
   ATP [cytosol] + Reduced glutathione [extracellular space] + H2O [cytosol] => ADP [cytosol] + Reduced glutathione [cytosol] + H+ [cytosol] + Phosphate [cytosol]
   Genes: M1_S149_k141_124_213 or M1_S149_k141_92_89 or (M1_S149_k141_28_48 and M1_S149_k141_92_89)

60. H2s transport (diffusion)
   Hydrogen sulfide [cytosol] <=> Hydrogen sulfide [extracellular space]
   Genes: none (spontaneous)
   MetaNetX MNXR100494

61. Hydrogen transport
   Hydrogen [cytosol] <=> Hydrogen [extracellular space]
   MetaNetX MNXR100495

62. Hexadecanoate transport via proton symport
   H+ [periplasm] + Hexadecanoate (n-C16:0) [periplasm] => H+ [cytosol] + Hexadecanoate (n-C16:0) [cytosol]
   MetaNetX MNXR100583

63. L-histidine transport via ABC system, EC 3.6.3.21
   ATP [cytosol] + H2O [cytosol] + L-Histidine [extracellular space] => ADP [cytosol] + H+ [cytosol] + L-Histidine [cytosol] + Phosphate [cytosol]
   Genes: M1_S149_k141_124_122 or M1_S149_k141_124_123 or M1_S149_k141_175_370 or M1_S149_k141_80_62 or M1_S149_k141_80_63
   Rhea 29891, 29892; MetaNetX MNXR100644

64. Hydroquinone transport inout via proton symport
   H+ [extracellular space] + Hydroquinone [extracellular space] <=> H+ [cytosol] + Hydroquinone [cytosol]
   MetaNetX MNXR100703

65. L-isoleucine transport via ABC system
   ATP [cytosol] + H2O [cytosol] + L-Isoleucine [extracellular space] => ADP [cytosol] + H+ [cytosol] + L-Isoleucine [cytosol] + Phosphate [cytosol]
   Genes: M1_S149_k141_124_122 or M1_S149_k141_124_123 or M1_S149_k141_175_370 or M1_S149_k141_80_62 or M1_S149_k141_80_63
   Rhea 29819, 29820; MetaNetX MNXR100821

66. L isoleucine reversible transport via proton symport
   H+ [extracellular space] + L-Isoleucine [extracellular space] => H+ [cytosol] + L-Isoleucine [cytosol]
   Genes: M1_S149_k141_26_32
   MetaNetX MNXR100822

67. Potassium ABC transporter, EC 3.6.3.10, 3.6.3.12
   ATP [cytosol] + H2O [cytosol] + Potassium [extracellular space] => ADP [cytosol] + H+ [cytosol] + Potassium [cytosol] + Phosphate [cytosol]
   Genes: M1_S149_k141_135_132 and M1_S149_k141_135_133 and M1_S149_k141_135_134
   Rhea 16777, 16778; MetaNetX MNXR100657

68. Potassium transport via uniport (facilitated diffusion)
   Potassium [extracellular space] <=> Potassium [cytosol]
   Genes: M1_S149_k141_124_180 or M1_S149_k141_175_402
   Rhea 29463, 29464; MetaNetX MNXR100950

69. L-leucine transport via ABC system
   ATP [cytosol] + H2O [cytosol] + L-Leucine [extracellular space] => ADP [cytosol] + H+ [cytosol] + L-Leucine [cytosol] + Phosphate [cytosol]
   Genes: M1_S149_k141_124_122 or M1_S149_k141_124_123 or M1_S149_k141_175_370 or M1_S149_k141_80_62 or M1_S149_k141_80_63
   Rhea 29807, 29808; MetaNetX MNXR101054

70. L-leucine transport in via sodium symport
   L-Leucine [periplasm] + Sodium [periplasm] <=> L-Leucine [cytosol] + Sodium [cytosol]
   Genes: M1_S149_k141_26_33
   Rhea 29263, 29264; MetaNetX MNXR101056

71. L leucine reversible transport via proton symport
   H+ [extracellular space] + L-Leucine [extracellular space] => H+ [cytosol] + L-Leucine [cytosol]
   Genes: M1_S149_k141_26_32
   MetaNetX MNXR101055

72. Lipoate transport via proton symport
   H+ [extracellular space] + Lipoate [extracellular space] => H+ [cytosol] + Lipoate [cytosol]
   Genes: M1_S149_k141_135_69

73. Tripeptide transport
   ATP [cytosol] + H2O [cytosol] + Lysine-glutamine-glycine tripeptide [extracellular space] => ADP [cytosol] + H+ [cytosol] + Lysine-glutamine-glycine tripeptide [cytosol] + Phosphate [cytosol]
   Genes: M1_S149_k141_175_277

74. Maltohexaose transport via ABC system
   ATP [cytosol] + H2O [cytosol] + Maltohexaose [extracellular space] => ADP [cytosol] + H+ [cytosol] + Maltohexaose [cytosol] + Phosphate [cytosol]
   Genes: M1_S149_k141_175_63
   MetaNetX MNXR101353

75. Maltotriose transport via ABC system, EC 3.6.3
   ATP [cytosol] + H2O [cytosol] + Maltotriose [extracellular space] => ADP [cytosol] + H+ [cytosol] + Maltotriose [cytosol] + Phosphate [cytosol]
   Genes: M1_S149_k141_175_63
   MetaNetX MNXR101358

76. Maltose transport via ABC system, EC 3.6.3.19
   ATP [cytosol] + H2O [cytosol] + Maltose [extracellular space] => ADP [cytosol] + H+ [cytosol] + Maltose [cytosol] + Phosphate [cytosol]
   Genes: M1_S149_k141_175_63 or M1_S149_k141_28_170
   Rhea 22132, 22133; MetaNetX MNXR101362

77. Maltose transport via PEP:Pyr PTS
   Maltose [extracellular space] + Phosphoenolpyruvate [cytosol] => Maltose 6'-phosphate [cytosol] + Pyruvate [cytosol]
   Genes: M1_S149_k141_171_75 and M1_S149_k141_171_78
   MetaNetX MNXR101363

78. L malate reversible transport via proton symport
   H+ [extracellular space] + L-Malate [extracellular space] => H+ [cytosol] + L-Malate [cytosol]
   Genes: M1_S149_k141_175_371
   MetaNetX MNXR101372

79. D-mannose transport via PEP:Pyr PTS
   D-Mannose [extracellular space] + Phosphoenolpyruvate [cytosol] => D-Mannose 6-phosphate [cytosol] + Pyruvate [cytosol]
   Genes: M1_S149_k141_23_37 or (M1_S149_k141_83_30 and M1_S149_k141_83_31) or (M1_S149_k141_171_89 and M1_S149_k141_171_90 and M1_S149_k141_171_91) or (M1_S149_k141_28_150 and M1_S149_k141_28_151 and M1_S149_k141_28_152) or (M1_S149_k141_165_56 and M1_S149_k141_165_57 and M1_S149_k141_165_58 and M1_S149_k141_165_59) or (M1_S149_k141_25_11 and M1_S149_k141_25_12 and M1_S149_k141_25_13 and M1_S149_k141_25_9) or (M1_S149_k141_75_20 and M1_S149_k141_75_21 and M1_S149_k141_75_22 and M1_S149_k141_75_23) or (M1_S149_k141_83_26 and M1_S149_k141_83_27 and M1_S149_k141_83_28 and M1_S149_k141_83_29)
   MetaNetX MNXR101401

80. D-methionine transport via ABC system
   ATP [cytosol] + H2O [cytosol] + D-Methionine [extracellular space] => ADP [cytosol] + H+ [cytosol] + D-Methionine [cytosol] + Phosphate [cytosol]
   Genes: M1_S149_k141_124_233 or M1_S149_k141_165_42 or (M1_S149_k141_175_367 and M1_S149_k141_175_368) or (M1_S149_k141_135_70 and M1_S149_k141_92_175 and M1_S149_k141_92_176 and M1_S149_k141_92_177)
   Rhea 29767, 29768; MetaNetX MNXR101472

81. L methionine S oxide transport via ABC system
   ATP [cytosol] + H2O [cytosol] + L Methionine S oxide [extracellular space] => ADP [cytosol] + H+ [cytosol] + L Methionine S oxide [cytosol] + Phosphate [cytosol]
   Genes: M1_S149_k141_124_233 or (M1_S149_k141_175_367 and M1_S149_k141_175_368)
   MetaNetX MNXR101482

82. L-methionine transport via ABC system
   ATP [cytosol] + H2O [cytosol] + L-Methionine [extracellular space] => ADP [cytosol] + H+ [cytosol] + L-Methionine [cytosol] + Phosphate [cytosol]
   Genes: M1_S149_k141_124_122 or M1_S149_k141_124_123 or M1_S149_k141_124_233 or M1_S149_k141_175_370 or M1_S149_k141_80_62 or M1_S149_k141_80_63 or (M1_S149_k141_175_367 and M1_S149_k141_175_368)
   Rhea 29779, 29780; MetaNetX MNXR101489

83. Magnesium transport in/out via permease (no H+)
   Magnesium [cytosol] <=> Magnesium [extracellular space]
   Genes: M1_S149_k141_171_206 or M1_S149_k141_175_423 or M1_S149_k141_175_85 or M1_S149_k141_52_265 or M1_S149_k141_75_14 or M1_S149_k141_81_107 or M1_S149_k141_94_25
   Rhea 29827, 29828; MetaNetX MNXR101507

84. Mannitol transport via PEP:Pyr PTS
   D-Mannitol [extracellular space] + Phosphoenolpyruvate [cytosol] => D-Mannitol 1-phosphate [cytosol] + Pyruvate [cytosol]
   Genes: M1_S149_k141_175_195 or (M1_S149_k141_175_194 and M1_S149_k141_175_196)
   MetaNetX MNXR101677

85. Manganese transport via ABC system, EC 3.6.3.35
   ATP [cytosol] + H2O [cytosol] + Manganese [extracellular space] => ADP [cytosol] + H+ [cytosol] + Manganese [cytosol] + Phosphate [cytosol]
   Genes: M1_S149_k141_24_80
   Rhea 17365, 17366; MetaNetX MNXR101680

86. Molybdate transport via ABC system, EC 3.6.3.29
   ATP [cytosol] + H2O [cytosol] + Molybdate [extracellular space] => ADP [cytosol] + H+ [cytosol] + Molybdate [cytosol] + Phosphate [cytosol]
   Genes: (M1_S149_k141_124_5 and M1_S149_k141_124_7) or (M1_S149_k141_124_6 and M1_S149_k141_124_8) or (M1_S149_k141_175_215 and M1_S149_k141_175_216 and M1_S149_k141_175_217)
   Rhea 22020, 22021; MetaNetX MNXR101689

87. Methanesulfonate transport via ABC system
   ATP [cytosol] + H2O [cytosol] + Methanesulfonate [extracellular space] => ADP [cytosol] + H+ [cytosol] + Methanesulfonate [cytosol] + Phosphate [cytosol]
   Genes: M1_S149_k141_92_168
   MetaNetX MNXR101741

88. NADH: quinone oxidoreductas, NQR-type
   4 H+ [cytosol] + Sodium [cytosol] + Nicotinamide adenine dinucleotide - reduced [cytosol] + Ubiquinone-8 [cytosol] => 3 H+ [periplasm] + Sodium [periplasm] + Nicotinamide adenine dinucleotide [cytosol] + Ubiquinol-8 [cytosol]
   Genes: M1_S149_k141_25_50
   MetaNetX MNXR101878

89. Octadecanoate transport via proton symport
   H+ [periplasm] + Octadecanoate (n-C18:0) [periplasm] => H+ [cytosol] + Octadecanoate (n-C18:0) [cytosol]
   MetaNetX MNXR102142

90. Octadecenoate transport via proton symport
   H+ [periplasm] + Octadecenoate (n-C18:1) [periplasm] => H+ [cytosol] + Octadecenoate (n-C18:1) [cytosol]
   MetaNetX MNXR102143

91. OXAt_1
   Oxalate [extracellular space] <=> Oxalate [cytosol]

92. Phosphate transport via ABC system, EC 3.6.3.27
   ATP [cytosol] + H2O [cytosol] + Phosphate [extracellular space] => ADP [cytosol] + H+ [cytosol] + 2 Phosphate [cytosol]
   Genes: M1_S149_k141_24_10 or M1_S149_k141_24_11 or M1_S149_k141_24_9 or M1_S149_k141_75_12
   Rhea 24440, 24441; MetaNetX MNXR102870

93. Propanoyl phosphate transport (transport mechanism unknown - evidence from biolog data)
   Propanoyl phosphate [extracellular space] <=> Propanoyl phosphate [cytosol]

94. Tripeptide Opp3 transport
   ATP [cytosol] + H2O [cytosol] + Proline-histidine-glutamine tripeptide [extracellular space] => ADP [cytosol] + H+ [cytosol] + Phosphate [cytosol] + Proline-histidine-glutamine tripeptide [cytosol]
   Genes: M1_S149_k141_124_18 and M1_S149_k141_124_19

95. L-proline transport via ABC system
   ATP [cytosol] + H2O [cytosol] + L-Proline [extracellular space] => ADP [cytosol] + H+ [cytosol] + Phosphate [cytosol] + L-Proline [cytosol]
   Genes: M1_S149_k141_124_122 or M1_S149_k141_124_123 or M1_S149_k141_175_370 or M1_S149_k141_24_57 or M1_S149_k141_80_62 or M1_S149_k141_80_63 or M1_S149_k141_82_3
   Rhea 29815, 29816; MetaNetX MNXR103210

96. Putrescine transport via ABC system, EC 3.6.3.31
   ATP [cytosol] + H2O [cytosol] + Putrescine [extracellular space] => ADP [cytosol] + H+ [cytosol] + Phosphate [cytosol] + Putrescine [cytosol]
   Genes: M1_S149_k141_124_2 or M1_S149_k141_124_213 or M1_S149_k141_124_233 or M1_S149_k141_82_3 or (M1_S149_k141_94_75 and M1_S149_k141_94_76 and M1_S149_k141_94_77 and M1_S149_k141_94_78)
   Rhea 29995, 29996; MetaNetX MNXR103338

97. Riboflavin transport in via proton symport
   H+ [extracellular space] + Riboflavin C17H20N4O6 [extracellular space] => H+ [cytosol] + Riboflavin C17H20N4O6 [cytosol]
   Genes: M1_S149_k141_58_94
   MetaNetX MNXR104030

98. D-ribose transport via ABC system, EC 3.6.3.17
   ATP [cytosol] + H2O [cytosol] + D-Ribose [extracellular space] => ADP [cytosol] + H+ [cytosol] + Phosphate [cytosol] + D-Ribose [cytosol]
   Genes: M1_S149_k141_28_170 or (M1_S149_k141_135_137 and M1_S149_k141_135_138 and M1_S149_k141_135_139) or (M1_S149_k141_83_12 and M1_S149_k141_83_13 and M1_S149_k141_83_14)
   Rhea 29903, 29904; MetaNetX MNXR104034

99. L-Rhamnose transport (transport mechanism unknown - evidence from biolog data)
   L-Rhamnose [extracellular space] <=> L-Rhamnose [cytosol]

100. L-rhamnose transport (ATP-dependent)
   ATP [cytosol] + H2O [cytosol] + L-Rhamnose [extracellular space] => ADP [cytosol] + H+ [cytosol] + Phosphate [cytosol] + L-Rhamnose [cytosol]
   Genes: M1_S149_k141_28_50 and M1_S149_k141_28_51
   MetaNetX MNXR104040

101. Salicin transport via PEP:Pyr PTS
   Phosphoenolpyruvate [cytosol] + Salicin [extracellular space] => Pyruvate [cytosol] + Salicin 6-phosphate [cytosol]
   Genes: M1_S149_k141_138_32 or M1_S149_k141_23_12
   MetaNetX MNXR104266

102. Tripeptide transport
   ATP [cytosol] + H2O [cytosol] + Serine-glutamine-glycine tripeptide [extracellular space] => ADP [cytosol] + H+ [cytosol] + Phosphate [cytosol] + Serine-glutamine-glycine tripeptide [cytosol]
   Genes: M1_S149_k141_175_277 or (M1_S149_k141_124_18 and M1_S149_k141_124_19)

103. Siderophore Mediated Iron Acquisition: Staphyloferrin B transport via ABC
   ATP [cytosol] + H2O [cytosol] + Iron bound extracellular staphyloferrin A [extracellular space] => ADP [cytosol] + Fe2+ [cytosol] + H+ [cytosol] + Phosphate [cytosol] + Staphyloferrin A [cytosol]
   Genes: M1_S149_k141_171_107

104. Siderophore Mediated Iron Acquisition: Staphyloferrin A export
   ATP [cytosol] + H2O [cytosol] + Staphyloferrin A [cytosol] => ADP [cytosol] + H+ [cytosol] + Phosphate [cytosol] + Staphyloferrin A [extracellular space]
   Genes: M1_S149_k141_171_107

105. Spermidine transport via ABC system, EC 3.6.3.31
   ATP [cytosol] + H2O [cytosol] + Spermidine [extracellular space] => ADP [cytosol] + H+ [cytosol] + Phosphate [cytosol] + Spermidine [cytosol]
   Genes: M1_S149_k141_124_2 or M1_S149_k141_124_233 or M1_S149_k141_82_3 or M1_S149_k141_94_75 or M1_S149_k141_94_77
   Rhea 29999, 30000; MetaNetX MNXR104494

106. Sucrose transport via PEP:Pyr PTS
   Phosphoenolpyruvate [cytosol] + Sucrose [extracellular space] => Pyruvate [cytosol] + Sucrose 6-phosphate [cytosol]
   Genes: M1_S149_k141_165_33
   MetaNetX MNXR104643

107. Sulfate transport via ABC system, EC 3.6.3.25
   ATP [cytosol] + H2O [cytosol] + Sulfate [extracellular space] => ADP [cytosol] + H+ [cytosol] + Phosphate [cytosol] + Sulfate [cytosol]
   Genes: M1_S149_k141_109_36 or M1_S149_k141_59_20
   Rhea 10192, 10193; MetaNetX MNXR104655

108. Trehalose transport via PEP:Pyr PTS, EC 2.7.1.69
   Phosphoenolpyruvate [cytosol] + Trehalose [extracellular space] => Pyruvate [cytosol] + Alpha,alpha'-Trehalose 6-phosphate [cytosol]
   Genes: M1_S149_k141_171_149 or (M1_S149_k141_171_24 and M1_S149_k141_92_15)
   MetaNetX MNXR104931

109. L tryptophan reversible transport via proton symport
   H+ [extracellular space] + L-Tryptophan [extracellular space] => H+ [cytosol] + L-Tryptophan [cytosol]
   Genes: M1_S149_k141_52_87
   Rhea 28879, 28880; MetaNetX MNXR104950

110. Tetradecanoate transport via proton symport
   H+ [periplasm] + Tetradecanoate (n-C14:0) [periplasm] => H+ [cytosol] + Tetradecanoate (n-C14:0) [cytosol]
   MetaNetX MNXR104971

111. Trithionate transport
   Trithionate [extracellular space] => Trithionate [periplasm]
   MetaNetX MNXR104975

112. Uracil transport in via proton symport
   H+ [extracellular space] + Uracil [extracellular space] => H+ [cytosol] + Uracil [cytosol]
   Genes: M1_S149_k141_134_63 or M1_S149_k141_28_123
   Rhea 29239, 29240; MetaNetX MNXR105148

113. L-valine transport via ABC system
   ATP [cytosol] + H2O [cytosol] + L-Valine [extracellular space] => ADP [cytosol] + H+ [cytosol] + Phosphate [cytosol] + L-Valine [cytosol]
   Genes: M1_S149_k141_124_122 or M1_S149_k141_124_123 or M1_S149_k141_175_370 or M1_S149_k141_80_62 or M1_S149_k141_80_63
   Rhea 29803, 29804; MetaNetX MNXR105187

114. L valine reversible transport via proton symport
   H+ [extracellular space] + L-Valine [extracellular space] => H+ [cytosol] + L-Valine [cytosol]
   Genes: M1_S149_k141_26_32
   MetaNetX MNXR105188

115. Xanthine transport in via proton symport
   H+ [extracellular space] + Xanthine [extracellular space] => H+ [cytosol] + Xanthine [cytosol]
   Genes: M1_S149_k141_175_458 or M1_S149_k141_175_459 or M1_S149_k141_52_10
   Rhea 29663, 29664; MetaNetX MNXR105227

116. D-xylose transport via ABC system
   ATP [cytosol] + H2O [cytosol] + D-Xylose [extracellular space] => ADP [cytosol] + H+ [cytosol] + Phosphate [cytosol] + D-Xylose [cytosol]
   Genes: M1_S149_k141_28_50 and M1_S149_k141_28_51
   Rhea 29899, 29900; MetaNetX MNXR105268

117. D-xylose transport in via proton symport
   H+ [extracellular space] + D-Xylose [extracellular space] => H+ [cytosol] + D-Xylose [cytosol]
   Genes: M1_S149_k141_28_169
   Rhea 28959, 28960; MetaNetX MNXR105271

118. Acetoin transport via ABC system
   R Acetoin [extracellular space] + ATP [cytosol] + H2O [cytosol] => R Acetoin [cytosol] + ADP [cytosol] + H+ [cytosol] + Phosphate [cytosol]
   Genes: M1_S149_k141_52_130 or (M1_S149_k141_135_105 and M1_S149_k141_172_89)
   MetaNetX MNXR95424

119. Acetoin efflux  via ABC system
   R Acetoin [cytosol] + ATP [cytosol] + H2O [cytosol] => R Acetoin [extracellular space] + ADP [cytosol] + H+ [cytosol] + Phosphate [cytosol]
   Genes: M1_S149_k141_135_105 and M1_S149_k141_172_89
   MetaNetX MNXR95425

120. Cobalt (Co+2) transport via diffusion (extracellular to cytoplasm)
   Co2+ [cytosol] <=> Co2+ [extracellular space]
   Genes: M1_S149_k141_171_206 or M1_S149_k141_175_423 or M1_S149_k141_52_265 or M1_S149_k141_81_107 or M1_S149_k141_94_25
   Rhea 28578, 28579; MetaNetX MNXR96821

121. Cobalt transport via ABC system
   ATP [cytosol] + Co2+ [extracellular space] + H2O [cytosol] => ADP [cytosol] + Co2+ [cytosol] + H+ [cytosol] + Phosphate [cytosol]
   Genes: M1_S149_k141_124_22 or (M1_S149_k141_47_47 and M1_S149_k141_47_48 and M1_S149_k141_47_49 and M1_S149_k141_47_50) or (M1_S149_k141_136_5 and M1_S149_k141_136_6 and M1_S149_k141_136_7 and M1_S149_k141_47_49 and M1_S149_k141_47_50)
   Rhea 32779, 32780; MetaNetX MNXR96862

122. Zinc transport out via antiport
   H+ [extracellular space] + Potassium [extracellular space] + Zinc [cytosol] => H+ [cytosol] + Potassium [cytosol] + Zinc [extracellular space]
   MetaNetX MNXR105279

123. Zinc transport via ABC system, EC 3.6.3.5
   ATP [cytosol] + H2O [cytosol] + Zinc [extracellular space] => ADP [cytosol] + H+ [cytosol] + Phosphate [cytosol] + Zinc [cytosol]
   Genes: M1_S149_k141_124_22 or M1_S149_k141_83_1
   Rhea 29795, 29796; MetaNetX MNXR105281

Subsystem: Transport